Alanine, aspartate and glutamate metabolism in Lactobacillus sp. UMNPBX19
Subsystem of Lactobacillus sp. UMNPBX19 (Tjmoutinho/Lactobacillus), a genome-scale metabolic model of Lactobacillus sp. UMNPBX19. It holds 9 reactions and 8 genes.
The model file names no subsystems; reactions are grouped by the subsystem or pathway that their identifiers have in BiGG, VMH, KEGG or MetaCyc, so a group may be only a fragment of its pathway.

1. Succinate-semialdehyde:NADP+ oxidoreductase, EC 1.2.1.16, 1.2.1.79
   H2O + NADP + 4-Oxobutanoate -> NADPH + Succinate + 2 H+  (cytosol)
   Genes: 2042028_._3_._peg_._281

2. N-Acetyl-L-aspartate amidohydrolase, EC 3.5.1.15
   H2O + N-Acetyl-L-aspartate <-> Acetate + L-Aspartate  (cytosol)
   Genes: 2042028_._3_._peg_._114

3. L-aspartate:L-glutamine amido-ligase (AMP-forming), EC 6.3.5.4
   H2O + ATP + L-Aspartate + L-Glutamine -> PPi + AMP + L-Glutamate + 2 H+ + L-Asparagine  (cytosol)
   Genes: 2042028_._3_._peg_._1024

4. L-Glutamate:ammonia ligase (ADP-forming), EC 6.3.1.2
   ATP + NH3 + L-Glutamate -> ADP + Phosphate + L-Glutamine + H+  (cytosol)
   Genes: 2042028_._3_._peg_._1622

5. L-Glutamine amidohydrolase, EC 3.5.1.2, 3.5.1.38, 6.3.5.4
   H2O + L-Glutamine -> NH3 + L-Glutamate  (cytosol)
   Genes: 2042028_._3_._peg_._1437

6. L-Aspartate:2-oxoglutarate aminotransferase, EC 2.6.1.1
   2-Oxoglutarate + L-Aspartate <-> L-Glutamate + Oxaloacetate  (cytosol)
   Genes: 2042028_._3_._peg_._709

7. L-Aspartate:ammonia ligase (AMP-forming), EC 6.3.1.1, 6.3.5.4
   ATP + NH3 + L-Aspartate -> PPi + AMP + 2 H+ + L-Asparagine  (cytosol)
   Genes: 2042028_._3_._peg_._983

8. Succinate-semialdehyde:NAD+ oxidoreductase, EC 1.2.1.16, 1.2.1.24
   H2O + NAD + 4-Oxobutanoate -> NADH + Succinate + 2 H+  (cytosol)
   Genes: 2042028_._3_._peg_._281

9. Carbon-dioxide:ammonia ligase (ADP-forming,carbamate-phosphorylating), EC 6.3.4.16, 6.3.4.16-
   H2O + 2 ATP + CO2 + NH3 <-> 2 ADP + Phosphate + 3 H+ + Carbamoylphosphate  (cytosol)
   Genes: 2042028_._3_._peg_._182

Genes: 2042028_._3_._peg_._281, 2042028_._3_._peg_._1024, 2042028_._3_._peg_._114, 2042028_._3_._peg_._983, 2042028_._3_._peg_._1622, 2042028_._3_._peg_._182, 2042028_._3_._peg_._1437, 2042028_._3_._peg_._709